One subsystem of FSW8-bin-3 (celawson87/reverseEcology), a genome-scale metabolic model of an organism or community that the file does not name: 16 reactions and 15 genes.
The model file names no subsystems; reactions are grouped by the subsystem or pathway that their identifiers have in BiGG, VMH, KEGG or MetaCyc, so a group may be only a fragment of its pathway.

- NADP + Pretyrosine -> NADPH + CO2 + L-Tyrosine in the cytosol. L arogenate NADP oxidoreductase (EC 1.3.1.78, 1.3.1.79), encoded by FSW8-bin-3_CDS_1703.
- ATP + Shikimate <-> ADP + H+ + 3-phosphoshikimate in the cytosol. ATP:shikimate 3-phosphotransferase (EC 2.7.1.71), encoded by FSW8-bin-3_CDS_2898.
- NADP + Shikimate <-> NADPH + H+ + 3-Dehydroshikimate in the cytosol. Shikimate NADP 3 oxidoreductase (EC 1.1.1.25, 1.1.1.282), encoded by FSW8-bin-3_CDS_1923.
- 5-O--1-Carboxyvinyl-3-phosphoshikimate -> Phosphate + Chorismate in the cytosol. 5 O 1 Carboxyvinyl 3 phosphoshikimate phosphate lyase chorismate forming (EC 4.2.3.5), encoded by FSW8-bin-3_CDS_2899.
- L-Glutamine + Chorismate -> Pyruvate + L-Glutamate + H+ + Anthranilate in the cytosol. Chorismate pyruvate-lyase (amino-accepting) (EC 4.1.3.27), encoded by FSW8-bin-3_CDS_2884 and FSW8-bin-3_CDS_2269.
- Anthranilate + PRPP -> PPi + H+ + N-5-phosphoribosyl-anthranilate in the cytosol. N 5 Phospho D ribosylanthranilate pyrophosphate phosphoribosyl transferase (EC 2.4.2.18), encoded by FSW8-bin-3_CDS_2143.
- Chorismate -> Prephenate in the cytosol. Chorismate pyruvatemutase (EC 5.4.99.5), encoded by FSW8-bin-3_CDS_1702.
- H+ + Prephenate -> H2O + CO2 + Phenylpyruvate in the cytosol. prephenate hydro lyase decarboxylating phenylpyruvate forming (EC 4.2.1.51, 4.2.1.91), encoded by FSW8-bin-3_CDS_2266.
- NH3 + Chorismate -> H2O + Pyruvate + H+ + Anthranilate in the cytosol. chorismate pyruvate lyase amino accepting anthranilate forming (EC 4.1.3.27), encoded by FSW8-bin-3_CDS_2269 and FSW8-bin-3_CDS_2884.
- H2O + Phosphoenolpyruvate + D-Erythrose4-phosphate -> Phosphate + DAHP in the cytosol. Phosphoenolpyruvate D erythrose 4 phosphate C 1 carboxyvinyltransferase phosphate hydrolysing 2 carboxy 2 oxoethyl forming (EC 2.5.1.54, 4.1.2.15), encoded by FSW8-bin-3_CDS_2311.
- DAHP -> Phosphate + 5-Dehydroquinate in the cytosol. 2 Dehydro 3 deoxy D arabino heptonate 7 phosphate phosphate lyase cyclyzing (EC 4.2.3.4), encoded by FSW8-bin-3_CDS_2897.
- 5-Dehydroquinate -> H2O + 3-Dehydroshikimate in the cytosol. 3-Dehydroquinate hydro-lyase (EC 4.2.1.10), encoded by FSW8-bin-3_CDS_2896.
- H+ + 1-(2-carboxyphenylamino)-1-deoxyribulose 5-phosphate -> H2O + CO2 + Indoleglycerol phosphate in the cytosol. 1 2 Carboxyphenylamino 1 deoxy D ribulose 5 phosphate carboxy lyasecyclizing (EC 4.1.1.48), encoded by FSW8-bin-3_CDS_2886.
- Indoleglycerol phosphate <-> Glyceraldehyde3-phosphate + indol in the cytosol. 1S 2R 1 C indol 3 ylglycerol 3 phosphate D glyceraldehyde 3 phosphate lyase (EC 4.1.2.8, 4.2.1.20), encoded by FSW8-bin-3_CDS_2888 and FSW8-bin-3_CDS_2887.
- L-Serine + indol -> H2O + L-Tryptophan in the cytosol. L serine hydro lyase adding indole L tryptophan forming (EC 4.2.1.122, 4.2.1.20), encoded by FSW8-bin-3_CDS_2888 and FSW8-bin-3_CDS_2887.
- NAD + Pretyrosine -> NADH + CO2 + L-Tyrosine in the cytosol. L-arogenate:NAD+ oxidoreductase (EC 1.3.1.43, 1.3.1.79), encoded by FSW8-bin-3_CDS_1703.

Subsystem: Phenylalanine, tyrosine and tryptophan biosynthesis